iUMNK88_1353 (pascalaldo/bigg_models_data): Glyoxylate Metabolism
Organism: an organism or community that the file does not name
4 reactions and 4 genes.
The model file names no subsystems; reactions are grouped by the subsystem or pathway that their identifiers have in BiGG, VMH, KEGG or MetaCyc, so a group may be only a fragment of its pathway.

1. glyoxalate carboligase (GLXCL), EC 4.1.1.47
   2 Glyoxylate + H+ -> 2-Hydroxy-3-oxopropanoate + CO2  (cytosol)
   Genes: UMNK88_558

2. glycerate kinase (GLYCK), EC 2.7.1.31
   ATP + (R)-Glycerate -> 3-Phospho-D-glycerate + ADP + H+  (cytosol)
   Genes: UMNK88_564

3. Glycolate dehydrogenase (NAD) (GLYCLTDx), EC 1.1.1.26, 1.1.1.29, 1.1.1.79
   Glyoxylate + H+ + NADH -> Glycolate + NAD+  (cytosol)
   Genes: UMNK88_4336 or UMNK88_1296

4. Glycolate dehydrogenase (NADP) (GLYCLTDy), EC 1.1.1.79
   Glyoxylate + H+ + NADPH -> Glycolate + NADP+  (cytosol)
   Genes: UMNK88_1296 or UMNK88_4336

Genes: UMNK88_558, UMNK88_564, UMNK88_4336, UMNK88_1296